Cardiolipin Biosynthesis CL(18:1(9Z)/20:4(5Z,8Z,11Z,14Z)/16:0/16:1(9Z)) (PW298615)

Organism: Mus musculus
Category: Metabolic
Propagated by homology from PW217244

Description
Cardiolipin (CL) is an important component of the inner mitochondrial membrane where it constitutes about 20% of the total lipid composition. It is essential for the optimal function of numerous enzymes that are involved in mitochondrial energy metabolism (Wikipedia). Cardiolipin biosynthesis occurs mainly in the mitochondria, but there also exists an alternative synthesis route for CDP-diacylglycerol that takes place in the endoplasmic reticulum. This second route may supplement this pathway. All membrane-localized enzymes are coloured dark green in the image. First, dihydroxyacetone phosphate (or glycerone phosphate) from glycolysis is used by the cytosolic enzyme glycerol-3-phosphate dehydrogenase [NAD(+)] to synthesize sn-glycerol 3-phosphate. Second, the mitochondrial outer membrane enzyme glycerol-3-phosphate acyltransferase esterifies an acyl-group to the sn-1 position of sn-glycerol 3-phosphate to form 1-acyl-sn-glycerol 3-phosphate (lysophosphatidic acid or LPA). Third, the enzyme 1-acyl-sn-glycerol-3-phosphate acyltransferase converts LPA into phosphatidic acid (PA or 1,2-diacyl-sn-glycerol 3-phosphate) by esterifying an acyl-group to the sn-2 position of the glycerol backbone. PA is then transferred to the inner mitochondrial membrane to continue cardiolipin synthesis. Fourth, magnesium-dependent phosphatidate cytidylyltransferase catalyzes the conversion of PA into CDP-diacylglycerol. Fifth, CDP-diacylglycerol--glycerol-3-phosphate 3-phosphatidyltransferase synthesizes phosphatidylglycerophosphate (PGP). Sixth, phosphatidylglycerophosphatase and protein-tyrosine phosphatase dephosphorylates PGP to form phosphatidylglycerol (PG). Last, cardiolipin synthase catalyzes the synthesis of cardiolipin by transferring a phosphatidyl group from a second CDP-diacylglycerol to PG. It requires a divalent metal cation cofactor.

Proteins
Glycerol-3-phosphate dehydrogenase [NAD(+)], cytoplasmic (Gpd1, P13707); Glycerol-3-phosphate dehydrogenase [NAD(+)], cytoplasmic (Gpd1, Q5DTS5); 1-Acyl-sn-glycerol-3-phosphate acyltransferase epsilon (Agpat5, Q9D1E8); 1-acyl-sn-glycerol-3-phosphate acyltransferase epsilon (Agpat5, Q8CGN6); Phosphatidate cytidylyltransferase 2 (Cds2, Q99L43); Phosphatidate cytidylyltransferase 2 (Cds2, Q6NSU1); CDP-diacylglycerol--glycerol-3-phosphate 3-phosphatidyltransferase, mitochondrial (Pgs1, Q8BHF7); CDP-diacylglycerol--glycerol-3-phosphate 3-phosphatidyltransferase, mitochondrial (Pgs1, Q8R4R7); Phosphatidylglycerophosphatase and protein-tyrosine phosphatase 1 (Ptpmt1, Q66GT5); Phosphatidylglycerophosphatase and protein-tyrosine phosphatase 1 (Ptpmt1, Q9D622); Glycerol-3-phosphate acyltransferase; Cardiolipin synthase

Genes in the diagram
Gpam, Crls1

Metabolites
Arachidonyl-CoA; CDP-DG(16:0/16:1(9Z)); CDP-DG(18:1(9Z)/20:4(5Z,8Z,11Z,14Z)); Coenzyme A; Cytidine monophosphate; Cytidine triphosphate; Dihydroxyacetone phosphate; Glycerol 3-phosphate; Hydrogen Ion; LysoPA(18:1(9Z)/0:0); NAD; NADH; Oleoyl-CoA; PA(18:1(9Z)/20:4(5Z,8Z,11Z,14Z)); PG(16:0/16:0); PGP(18:1(9Z)/20:4(5Z,8Z,11Z,14Z)); Phosphate; Pyrophosphate; Water

Reactions among these elements
1. Dihydroxyacetone phosphate + NADH => Glycerol 3-phosphate + NAD; catalysed by Glycerol-3-phosphate dehydrogenase [NAD(+)], cytoplasmic (Gpd1)
2. Oleoyl-CoA + Glycerol 3-phosphate => Coenzyme A + LysoPA(18:1(9Z)/0:0); catalysed by Glycerol-3-phosphate acyltransferase (Gpam), glycerol-3-phosphate acyltransferase
3. LysoPA(18:1(9Z)/0:0) + Arachidonyl-CoA => PA(18:1(9Z)/20:4(5Z,8Z,11Z,14Z)) + Coenzyme A; catalysed by 1-Acyl-sn-glycerol-3-phosphate acyltransferase epsilon (Agpat5)
4. Cytidine triphosphate + PA(18:1(9Z)/20:4(5Z,8Z,11Z,14Z)) => Pyrophosphate + CDP-DG(18:1(9Z)/20:4(5Z,8Z,11Z,14Z)); catalysed by Phosphatidate cytidylyltransferase 2 (Cds2)
5. CDP-DG(18:1(9Z)/20:4(5Z,8Z,11Z,14Z)) + Glycerol 3-phosphate => PGP(18:1(9Z)/20:4(5Z,8Z,11Z,14Z)) + Cytidine monophosphate; catalysed by CDP-diacylglycerol--glycerol-3-phosphate 3-phosphatidyltransferase, mitochondrial (Pgs1)